One subsystem of PS_utrecht_gapfilled_RCH2-sucrose (NJPBioInfoProjects/bf768_final_project_psimiae_database), a genome-scale metabolic model of an organism or community that the file does not name: 4 reactions.
The model file names no subsystems; reactions are grouped by the subsystem or pathway that their identifiers have in BiGG, VMH, KEGG or MetaCyc, so a group may be only a fragment of its pathway.

1. L-Aspartate ammonia-lyase, EC 4.3.1.1, 3.5.1.38
   Fumarate + NH3 -> L-Aspartate  (cytosol)

2. L-Glutamate:NAD+ oxidoreductase (deaminating), EC 1.4.1.3, 1.4.1.2, 1.4.1.4
   H+ + 2-Oxoglutarate + NADH + NH3 -> L-Glutamate + NAD + H2O  (cytosol)

3. (S)-1-pyrroline-5-carboxylate:NAD+ oxidoreductase, EC 1.5.1.12
   L-Glutamate + NADH + H+ -> 2 H2O + NAD + 1-Pyrroline-5-carboxylate  (cytosol)

4. L-Alanine:NAD+ oxidoreductase (deaminating), EC 1.4.1.1
   H+ + NH3 + NADH + Pyruvate -> L-Alanine + NAD + H2O  (cytosol)

Subsystem: Alanine, aspartate and glutamate metabolism